Murein Biosynthesis in Pseudomonas putida KT2440
Subsystem of iJN1463_naringenin_mod (SBGlab/introduccion_a_FLYCOP), a genome-scale metabolic model of Pseudomonas putida KT2440. It holds 15 reactions and 11 genes.
The model file names no subsystems; reactions are grouped by the subsystem or pathway that their identifiers have in BiGG, VMH, KEGG or MetaCyc, so a group may be only a fragment of its pathway.

reaction | equation | compartment | EC | gene rule | PMID
Murein polymerizing transglycosylase | 2 Undecaprenyl-diphospho-N-acetylmuramoyl-(N-acetylglucosamine)-L-ala-D-glu-meso-2,6-diaminopimeloyl-D-ala-D-ala [cytosol] → 2 H+ [cytosol] + Two linked disacharide pentapeptide murein units (uncrosslinked, middle of chain) [periplasm] + 2 Undecaprenyl diphosphate [cytosol] | several | - | (PP_0572 and PP_1336 and PP_0601) or (PP_4683 and PP_1336 and PP_0601) or (PP_5084 and PP_1336 and PP_0601) or (PP_5107 and PP_1336 and PP_0601) | -
Murein crosslinking transpeptidase 1A:(A2pm->D-ala) (periplasm) | Two linked disacharide pentapeptide murein units (uncrosslinked, middle of chain) → D-Alanine + Two disacharide linked murein units, pentapeptide crosslinked tetrapeptide (A2pm->D-ala) (middle of chain) | periplasm | - | PP_5084 or PP_4683 or PP_3741 or PP_4807 or PP_1331 | -
Murein D,D-carboxypeptidase (murein5px4p) (periplasm) | H2O + Two disacharide linked murein units, pentapeptide crosslinked tetrapeptide (A2pm->D-ala) (middle of chain) → D-Alanine + Two disacharide linked murein units, tetrapeptide corsslinked tetrapeptide (A2pm->D-ala) (middle of chain) | periplasm | 3.4.16.4 | PP_4803 or PP_2098 | -
Murein L,D-carboxypeptidase (murein5px4p) (periplasm) | H2O + Two disacharide linked murein units, pentapeptide crosslinked tetrapeptide (A2pm->D-ala) (middle of chain) → D-Alanyl-D-alanine + Two disacharide linked murein units, tripeptide crosslinked tetrapeptide (A2pm->D-ala) (middle of chain) | periplasm | 3.4.17.13 | - | -
Murein crosslinking transpeptidase 1B:(A2pm->A2pm) (periplasm) | Two linked disacharide pentapeptide murein units (uncrosslinked, middle of chain) → D-Alanyl-D-alanine + Two disacharide linked murein units, pentapeptide corsslinked tripeptide (A2pm->A2pm) (middle of chain) | periplasm | - | PP_5084 or PP_4683 | -
Murein L,D-carboxypeptidase (murein5px3p) (periplasm) | H2O + Two disacharide linked murein units, pentapeptide corsslinked tripeptide (A2pm->A2pm) (middle of chain) → D-Alanyl-D-alanine + Two disacharide linked murein units, tripeptide crosslinked tripeptide (A2pm->A2pm) (middle of chain) | periplasm | 3.4.17.13 | - | -
Murein D,D-carboxypeptidase (murein5p5p) (periplasm) | H2O + Two linked disacharide pentapeptide murein units (uncrosslinked, middle of chain) → D-Alanine + Two linked disacharide pentapeptide and tetrapeptide murein units (uncrosslinked, middle of chain) | periplasm | 3.4.16.4 | PP_2098 or PP_4803 | -
Murein D,D-carboxypeptidase (murein5p4p) (periplasm) | H2O + Two linked disacharide pentapeptide and tetrapeptide murein units (uncrosslinked, middle of chain) → D-Alanine + Two linked disacharide tetrapeptide murein units (uncrosslinked, middle of chain) | periplasm | 3.4.16.4 | PP_4803 or PP_2098 | -
Murein L,D-carboxypeptidase (murein4p4p) (periplasm) | H2O + Two linked disacharide tetrapeptide murein units (uncrosslinked, middle of chain) → D-Alanine + Two linked disacharide tetrapeptide and tripeptide murein units (uncrosslinked, middle of chain) | periplasm | 3.4.17.13 | - | -
Murein L,D-carboxypeptidase (murein4p3p) (periplasm) | H2O + Two linked disacharide tetrapeptide and tripeptide murein units (uncrosslinked, middle of chain) → D-Alanine + Two linked disacharide tripeptide murein units (uncrosslinked, middle of chain) | periplasm | 3.4.17.13 | - | -
Murein L,D-carboxypeptidase (murein5p5p) (periplasm) | H2O + Two linked disacharide pentapeptide murein units (uncrosslinked, middle of chain) → D-Alanyl-D-alanine + Two linked disacharide pentapeptide and tripeptide murein units (uncrosslinked, middle of chain) | periplasm | 3.4.17.13 | - | -
Murein D,D-carboxypeptidase (murein5p3p) (periplasm) | H2O + Two linked disacharide pentapeptide and tripeptide murein units (uncrosslinked, middle of chain) → D-Alanine + Two linked disacharide tetrapeptide and tripeptide murein units (uncrosslinked, middle of chain) | periplasm | 3.4.16.4 | PP_2098 or PP_4803 | -
Murein polymerizing transglycosylase 2 (three linked units) | Two linked disacharide pentapeptide murein units (uncrosslinked, middle of chain) [periplasm] + Undecaprenyl-diphospho-N-acetylmuramoyl-(N-acetylglucosamine)-L-ala-D-glu-meso-2,6-diaminopimeloyl-D-ala-D-ala [cytosol] → H+ [cytosol] + Three linked disacharide pentapeptide murein units (uncrosslinked, middle of chain) [periplasm] + Undecaprenyl diphosphate [cytosol] | several | - | (PP_0572 and PP_1336 and PP_0601) or (PP_4683 and PP_1336 and PP_0601) or (PP_5084 and PP_1336 and PP_0601) or (PP_5107 and PP_1336 and PP_0601) | -
Murein crosslinking transpeptidase 1A:(A2pm->D-ala) (periplasm) | Three linked disacharide pentapeptide murein units (uncrosslinked, middle of chain) → 2 D-Alanine + Three disacharide linked murein units (pentapeptide crosslinked tetrapeptide (A2pm->D-ala) tetrapeptide corsslinked tetrapeptide (A2pm->D-ala)) (middle of chain) | periplasm | - | PP_1331 or PP_5084 or PP_3741 or PP_4683 | -
Murein D,D-carboxypeptidase (murein5px4px4p) (periplasm) | H2O + Three disacharide linked murein units (pentapeptide crosslinked tetrapeptide (A2pm->D-ala) tetrapeptide corsslinked tetrapeptide (A2pm->D-ala)) (middle of chain) → D-Alanine + Three disacharide linked murein units (tetrapeptide crosslinked tetrapeptide (A2pm->D-ala) & tetrapeptide corsslinked tetrapeptide (A2pm->D-ala)) (middle of chain) | periplasm | 3.4.16.4 | PP_2098 or PP_4803 | -

Genes: PP_5084, PP_4683, PP_3741, PP_4807, PP_1331, PP_4803, PP_2098, PP_0572, PP_1336, PP_0601, PP_5107